1292.160 (emmamglass/PATHGENN): Exchange and demand reactions
Organism: Staphylococcus warneri
48 reactions.

Boundary reactions, extracellular, both ways: Mn2+; L-Valine; L-Phenylalanine; K+; Thyminose; L-Tyrosine; L-Tryptophan; Mg; Pyridoxol; Co2+; Folate; Sulfate; Phosphate; L-Methionine; Nitrate; Deoxyadenosine; Na+; BIOT; Trithionate; L-Leucine; Thiamin; PAN; L-Cysteine; Fe2+; Ca2+; Deoxycytidine; L-Proline; Nicotinamide; Riboflavin; Cl-; L-Histidine; H+; Nitrite; Ubiquinol-8; H2O; L-Alanine; L-Arginine; L-Asparagine; L-Aspartate; L-Glutamine; L-Glutamate; Glycine; L-Isoleucine; L-Lysine; L-Serine; L-Threonine; D-Glucose.
Boundary reactions, cytosol, leaves the system: Biomass.